Reactions with no subsystem in Saccharomyces cerevisiae (part 2 of 2)
Subsystem of Saccharomyces_cerevisiae_(baker's_yeast)_SEED_model (yw595/SEED), a genome-scale metabolic model of Saccharomyces cerevisiae. It holds 282 reactions and 156 genes.

- O2 + 2 H+ + octadecanoyl-CoA <-> 2 H2O + octadecanoyl-9-ene-CoA in the cytosol. Acyl-CoA desaturase 1, encoded by OLE1 [YGL055W].
- ATP + CoA + H+ + Oleate <-> PPi + AMP + octadecanoyl-9-ene-CoA in the cytosol. Long-chain-fatty-acid--CoA ligase 4, encoded by (FAA4 [YMR246W]) or (FAT1 [YBR041W]).
- O2 + octadecanoyl-9-ene-CoA <-> H2O2 + trans-2-C181-CoA in the cytosol. Acyl-coenzyme A oxidase, encoded by POX1 [YGL205W].
- NADPH + H+ + trans-2-C181-CoA <-> NADP + trans-3-C18-CoA in the cytosol. Peroxisomal 2,4-dienoyl-CoA reductase SPS19, encoded by SPS19 [YNL202W].
- CoA + 3-keto-C18-CoA <-> Acetyl-CoA + Palmitoyl-CoA in the cytosol. 3-ketoacyl-CoA thiolase, peroxisomal, encoded by POT1 [YIL160C].
- Acetyl-CoA + Peptide -> CoA + H+ + Nalpha-Acetylpeptide in the cytosol. Acetyl-CoA:peptide Nalpha-acetyltransferase (EC 2.3.1.88), encoded by (NAT1 [YDL040C]) or (NAT2 [YGR147C]).
- CoA + 3-keto-C16-CoA <-> Acetyl-CoA + Myristoyl-CoA in the cytosol. 3-ketoacyl-CoA thiolase, peroxisomal, encoded by POT1 [YIL160C].
- O2 + CoA + 3-keto-C14-CoA <-> H2O + Acetyl-CoA + Lauroyl-CoA in the cytosol. 3-ketoacyl-CoA thiolase, peroxisomal, encoded by POT1 [YIL160C].
- CoA + 3-keto-decanoyl-CoA <-> Acetyl-CoA + Octanoyl-CoA in the cytosol. 3-ketoacyl-CoA thiolase, peroxisomal, encoded by POT1 [YIL160C].
- CoA + 3-keto-octanoyl-CoA <-> Acetyl-CoA + Hexanoyl-CoA in the cytosol. 3-ketoacyl-CoA thiolase, peroxisomal, encoded by POT1 [YIL160C].
- CoA + 3-keto-butanoyl-CoA <-> 2 Acetyl-CoA in the cytosol. 3-ketoacyl-CoA thiolase, peroxisomal, encoded by POT1 [YIL160C].
- Acetyl-CoA + Carnitine -> CoA + O-Acetylcarnitine in the cytosol. Acetyl-CoA:carnitine O-acetyltransferase (EC 2.3.1.7), encoded by (CAT2 [YML042W]) or (YAT2 [YER024W]).
- O2 + 2 H+ + Hexanoyl-CoA <-> H2O2 + trans-delta2-hexaenoyl-CoA in the cytosol. Acyl-coenzyme A oxidase, encoded by POX1 [YGL205W].
- H2O + trans-delta2-hexaenoyl-CoA <-> 2 H+ + 3-hydroxyhexanoyl-CoA in the cytosol. Acyl-coenzyme A oxidase, encoded by POX1 [YGL205W].
- NAD + 3-hydroxyhexanoyl-CoA <-> NADH + H+ + 3-Oxohexanoyl-CoA in the cytosol. D-3-hydroxyacyl-CoA dehydrogenase, encoded by FOX2 [YKR009C].
- O2 + 2 H+ + Octanoyl-CoA <-> H2O2 + trans-delta2-octaenoyl-CoA in the cytosol. Acyl-coenzyme A oxidase, encoded by POX1 [YGL205W].
- H2O + trans-delta2-octaenoyl-CoA <-> 2 H+ + 3-hydroxyoctanoyl-CoA in the cytosol. Acyl-coenzyme A oxidase, encoded by POX1 [YGL205W].
- NAD + 3-hydroxyoctanoyl-CoA <-> NADH + H+ + 3-keto-octanoyl-CoA in the cytosol. D-3-hydroxyacyl-CoA dehydrogenase, encoded by FOX2 [YKR009C].
- CoA + Dodecanoyl-ACP <-> Lauroyl-CoA + ACP in the cytosol. [Acyl-carrier-protein] acetyltransferase, encoded by FAS1 [YKL182W].
- O2 + 2 H+ + Lauroyl-CoA <-> H2O2 + trans-delta2-dodecaenoyl-CoA in the cytosol. Acyl-coenzyme A oxidase, encoded by POX1 [YGL205W].
- CoA + Myristoyl-ACP <-> Myristoyl-CoA + ACP in the cytosol. tetradecanoyl-ACP:[acyl-carrier-protein] transferase (EC 2.3.1.1), encoded by FAS1 [YKL182W].
- Myristoyl-CoA + Glycylpeptide -> CoA + H+ + N-Tetradecanoylglycylpeptide in the cytosol. Tetradecanoyl-CoA:glycylpeptide N-tetradecanoyltransferase (EC 2.3.1.97), encoded by NMT1 [YLR195C].
- O2 + 2 H+ + Myristoyl-CoA <-> 2 H2O + tetradecanoyl-9-ene-CoA in the cytosol. Acyl-CoA desaturase 1, encoded by OLE1 [YGL055W].
- ATP + CoA + H+ + tetradecanoyl-9-ene-acid <-> PPi + AMP + tetradecanoyl-9-ene-CoA in the cytosol. Long-chain-fatty-acid--CoA ligase 4, encoded by (FAA4 [YMR246W]) or (FAT1 [YBR041W]).
- O2 + tetradecanoyl-9-ene-CoA <-> H2O2 + trans-2-C141-CoA in the cytosol. Acyl-coenzyme A oxidase, encoded by POX1 [YGL205W].
- NADPH + H+ + trans-2-C141-CoA <-> NADP + trans-3-C14-CoA in the cytosol. Peroxisomal 2,4-dienoyl-CoA reductase SPS19, encoded by SPS19 [YNL202W].
- H2O + stearoyl-ACP <-> H+ + ocdca + ACP in the cytosol. Acyl-[acyl-carrier-protein] hydrolase, encoded by FAS1 [YKL182W].
- O2 + 2 H+ + Palmitoyl-CoA <-> 2 H2O + hexadecanoyl-9-ene-CoA in the cytosol. Acyl-CoA desaturase 1, encoded by OLE1 [YGL055W].
- ATP + CoA + H+ + hexadecanoyl-9-ene-acid <-> PPi + AMP + hexadecanoyl-9-ene-CoA in the cytosol. Long-chain-fatty-acid--CoA ligase 4, encoded by (FAA4 [YMR246W]) or (FAT1 [YBR041W]).
- O2 + hexadecanoyl-9-ene-CoA <-> H2O2 + trans-2-C161-CoA in the cytosol. Acyl-coenzyme A oxidase, encoded by POX1 [YGL205W].
- NADPH + H+ + trans-2-C161-CoA <-> NADP + trans-3-C16-CoA in the cytosol. Peroxisomal 2,4-dienoyl-CoA reductase SPS19, encoded by SPS19 [YNL202W].
- 2 H2O + 2 H+ + 3 Malonyl-CoA <-> 2 O2 + 2 CoA + 2 CO2 + Pimeloyl-CoA in the cytosol. Hypothetical enzyme, encoded by unknown gene.
- O2 + 2 H+ + Decanoyl-CoA <-> H2O2 + trans-delta2-decaenoyl-CoA in the cytosol. Acyl-coenzyme A oxidase, encoded by POX1 [YGL205W].
- NADPH + H+ + Acetoacetyl-ACP <-> NADP + 3-hydroxybutanoyl-acp in the cytosol. 3-oxoacyl-[acyl-carrier-protein] reductase, encoded by FAS2 [YPL231W].
- 3-hydroxybutanoyl-acp <-> H2O + trans-but-2-enoyl-ACP in the cytosol. 3-hydroxyacyl-[acyl-carrier-protein] dehydrase, encoded by FAS1 [YKL182W].
- NADPH + H+ + trans-but-2-enoyl-ACP <-> NADP + Butyryl-ACP in the cytosol. Enoyl-[acyl-carrier protein] reductase [NADPH, B-specific], mitochondrial, encoded by ETR1 [YBR026C].
- NADPH + H+ + trans-but-2-enoyl-ACP <-> NADP + Butyryl-ACP in the cytosol. Enoyl-[acyl-carrier protein] reductase [NADPH, B-specific], mitochondrial, encoded by ETR1 [YBR026C].
- 3-hydroxybutanoyl-acp <-> H2O + trans-but-2-enoyl-ACP in the cytosol. 3-hydroxyacyl-[acyl-carrier-protein] dehydrase, encoded by FAS1 [YKL182W].
- NADPH + H+ + Acetoacetyl-ACP <-> NADP + 3-hydroxybutanoyl-acp in the cytosol. 3-oxoacyl-[acyl-carrier-protein] reductase, encoded by FAS2 [YPL231W].
- NADPH + H+ + 3-Oxohexanoyl-[acp] <-> NADP + 3-hydroxyhexanoyl-acp in the cytosol. 3-oxoacyl-[acyl-carrier-protein] reductase, encoded by FAS2 [YPL231W].
- 3-hydroxyhexanoyl-acp <-> H2O + (2E)-Hexenoyl-[acp] in the cytosol. 3-hydroxyacyl-[acyl-carrier-protein] dehydrase, encoded by FAS1 [YKL182W].
- 3-hydroxyhexanoyl-acp <-> H2O + (2E)-Hexenoyl-[acp] in the cytosol. 3-hydroxyacyl-[acyl-carrier-protein] dehydrase, encoded by FAS1 [YKL182W].
- NADPH + H+ + 3-Oxohexanoyl-[acp] <-> NADP + 3-hydroxyhexanoyl-acp in the cytosol. 3-oxoacyl-[acyl-carrier-protein] reductase, encoded by FAS2 [YPL231W].
- NADPH + H+ + 3-oxooctanoyl-acp <-> NADP + 3-hydroxyoctanoyl-acp in the cytosol. 3-oxoacyl-[acyl-carrier-protein] reductase, encoded by FAS2 [YPL231W].
- 3-hydroxyoctanoyl-acp <-> H2O + (2E)-Octenoyl-[acp] in the cytosol. 3-hydroxyacyl-[acyl-carrier-protein] dehydrase, encoded by FAS1 [YKL182W].
- 3-hydroxyoctanoyl-acp <-> H2O + (2E)-Octenoyl-[acp] in the cytosol. 3-hydroxyacyl-[acyl-carrier-protein] dehydrase, encoded by FAS1 [YKL182W].
- NADPH + H+ + 3-oxooctanoyl-acp <-> NADP + 3-hydroxyoctanoyl-acp in the cytosol. 3-oxoacyl-[acyl-carrier-protein] reductase, encoded by FAS2 [YPL231W].
- NADPH + H+ + 3-oxodecanoyl-acp <-> NADP + 3-hydroxydecanoyl-acp in the cytosol. 3-oxoacyl-[acyl-carrier-protein] reductase, encoded by FAS2 [YPL231W].
- 3-hydroxydecanoyl-acp <-> H2O + (2E)-Decenoyl-[acp] in the cytosol. 3-hydroxyacyl-[acyl-carrier-protein] dehydrase, encoded by FAS1 [YKL182W].
- 3-hydroxydecanoyl-acp <-> H2O + (2E)-Decenoyl-[acp] in the cytosol. 3-hydroxyacyl-[acyl-carrier-protein] dehydrase, encoded by FAS1 [YKL182W].
- NADPH + H+ + 3-oxodecanoyl-acp <-> NADP + 3-hydroxydecanoyl-acp in the cytosol. 3-oxoacyl-[acyl-carrier-protein] reductase, encoded by FAS2 [YPL231W].
- NADPH + H+ + 3-oxododecanoyl-acp <-> NADP + 3-hydroxydodecanoyl-acp in the cytosol. 3-oxoacyl-[acyl-carrier-protein] reductase, encoded by FAS2 [YPL231W].
- 3-hydroxydodecanoyl-acp <-> H2O + (2E)-Dodecenoyl-[acp] in the cytosol. 3-hydroxyacyl-[acyl-carrier-protein] dehydrase, encoded by FAS1 [YKL182W].
- 3-hydroxydodecanoyl-acp <-> H2O + (2E)-Dodecenoyl-[acp] in the cytosol. 3-hydroxyacyl-[acyl-carrier-protein] dehydrase, encoded by FAS1 [YKL182W].
- NADPH + H+ + 3-oxododecanoyl-acp <-> NADP + 3-hydroxydodecanoyl-acp in the cytosol. 3-oxoacyl-[acyl-carrier-protein] reductase, encoded by FAS2 [YPL231W].
- NADPH + H+ + 3-oxotetradecanoyl-acp <-> NADP + 3-hydroxytetradecanoyl-acp in the cytosol. 3-oxoacyl-[acyl-carrier-protein] reductase, encoded by FAS2 [YPL231W].
- 3-hydroxytetradecanoyl-acp <-> H2O + (2E)-Tetradecenoyl-[acp] in the cytosol. 3-hydroxyacyl-[acyl-carrier-protein] dehydrase, encoded by FAS1 [YKL182W].
- 3-hydroxytetradecanoyl-acp <-> H2O + (2E)-Tetradecenoyl-[acp] in the cytosol. 3-hydroxyacyl-[acyl-carrier-protein] dehydrase, encoded by FAS1 [YKL182W].
- NADPH + H+ + 3-oxotetradecanoyl-acp <-> NADP + 3-hydroxytetradecanoyl-acp in the cytosol. 3-oxoacyl-[acyl-carrier-protein] reductase, encoded by FAS2 [YPL231W].
- NADPH + H+ + 3-oxohexadecanoyl-acp <-> NADP + 3-hydroxypalmitoyl-acp in the cytosol. 3-oxoacyl-[acyl-carrier-protein] reductase, encoded by FAS2 [YPL231W].
- 3-hydroxypalmitoyl-acp <-> H2O + (2E)-Hexadecenoyl-[acp] in the cytosol. 3-hydroxyacyl-thioester dehydratase, encoded by HTD2 [YHR067W].
- NADPH + H+ + 3-oxohexadecanoyl-acp <-> NADP + 3-hydroxypalmitoyl-acp in the cytosol. 3-oxoacyl-[acyl-carrier-protein] reductase, encoded by FAS2 [YPL231W].
- H2O + D-Fructose 2,6-bisphosphate -> Phosphate + H+ + D-fructose-6-phosphate in the cytosol. D-Fructose-2,6-bisphosphate 2-phosphohydrolase (EC 3.1.3.46), encoded by FBP26 [YJL155C].
- ATP + D-Fructose <-> ADP + D-fructose-6-phosphate in the cytosol. ATP:D-fructose 6-phosphotransferase (EC 2.7.1.1), encoded by (HXK1 [YFR053C]) or (HXK2 [YGL253W]).
- D-glucose-6-phosphate <-> D-fructose-6-phosphate in the cytosol. D-Glucose-6-phosphate ketol-isomerase (EC 5.3.1.9), encoded by PGI1 [YBR196C].
- D-mannose-6-phosphate <-> D-fructose-6-phosphate in the cytosol. D-Mannose-6-phosphate ketol-isomerase (EC 5.3.1.8), encoded by PMI40 [YER003C].
- H2O + D-Glucosamine1-phosphate <-> NH3 + D-fructose-6-phosphate in the cytosol. Glucosamine-6-phosphate deaminase, encoded by unknown gene.
- NAD + D-mannitol-1-phosphate <-> H2O + NADH + D-fructose-6-phosphate in the cytosol. Mannitol-1-phosphate 5-dehydrogenase, encoded by unknown gene.
- H2O + 1-Phosphatidyl-1D-myo-inositol 3,5-bisphosphate <-> Phosphate + H+ + 1-Phosphatidyl-1D-myo-inositol 3-phosphate in the cytosol. Polyphosphoinositide phosphatase, encoded by (FIG4 [YNL325C]) or (INP52 [YNL106C]) or (INP53 [YOR109W]) or (SAC1 [YKL212W]).
- NADH <-> NAD + H+ in the cytosol. Model-specific reaction, used to affect NADH levels by converting NAD+ to NADH (EC 1.8.1.4), encoded by unknown gene.
- NADPH <-> NADP + H+ in the cytosol. Model-specific reaction, used to affect NADPH levels by converting NADP+ to NADPH, encoded by unknown gene.
- Dihydroneopterin <-> Glycolaldehyde + 2-amino-6-(hydroxymethyl)-7,8-dihydropteridin-4-ol in the cytosol. Dihydroneopterin aldolase, encoded by FOL1 [YNL256W].
- ATP + 2-amino-6-(hydroxymethyl)-7,8-dihydropteridin-4-ol <-> AMP + (2-amino-4-hydroxy-7,8-dihydropteridin-6-yl)methyl-trihydrogen-diphosphate in the cytosol. 2-amino-4-hydroxy-6-hydroxymethyldihydropteridine pyrophosphokinase, encoded by FOL1 [YNL256W].
- ABEE + (2-amino-4-hydroxy-7,8-dihydropteridin-6-yl)methyl-trihydrogen-diphosphate <-> PPi + Dihydropteroate in the cytosol. Dihydropteroate synthase, encoded by FOL1 [YNL256W].
- ABEE + 2-amino-6-(hydroxymethyl)-7,8-dihydropteridin-4-ol <-> H2O + Dihydropteroate in the cytosol. Dihydropteroate synthase, encoded by FOL1 [YNL256W].
- H2O + trans-2-dodecaenoyl-CoA <-> 3-hydroxylauroyl-CoA in the cytosol. Acyl-coenzyme A oxidase, encoded by POX1 [YGL205W].
- NAD + 3-hydroxylauroyl-CoA <-> NADH + H+ + 3-keto-dodecanoyl-CoA in the cytosol. D-3-hydroxyacyl-CoA dehydrogenase, encoded by FOX2 [YKR009C].
- H2O + trans-2-decaenoyl-CoA <-> 3-hydroxydecanoyl-CoA in the cytosol. Acyl-coenzyme A oxidase, encoded by POX1 [YGL205W].
- NAD + 3-hydroxydecanoyl-CoA <-> NADH + H+ + 3-keto-decanoyl-CoA in the cytosol. D-3-hydroxyacyl-CoA dehydrogenase, encoded by FOX2 [YKR009C].
- ATP + L-Glutamine <-> PPi + AMP + Gln-tRNA(Gln) in the cytosol. Glutaminyl-tRNA synthetase, encoded by GLN4 [YOR168W].
- H2O + (R)-S-Lactoylglutathione <-> GSH + H+ + Lactate in the cytosol. Hydroxyacylglutathione hydrolase, cytoplasmic isozyme, encoded by GLO2 [YDR272W].
- L-Alanine + GSH <-> Cys-Gly + R-S-Alanylglycine in the cytosol. Gamma-glutamyltransferase, encoded by ECM38 [YLR299W].
- H2O + (R)-S-Lactoylglutathione <-> GSH + H+ + Lactate in the cytosol. Hydroxyacylglutathione hydrolase, cytoplasmic isozyme, encoded by GLO2 [YDR272W].
- NAD + GSH + Formaldehyde <-> NADH + H+ + S-Formylglutathione in the cytosol. formaldehyde dehydrogenase (EC 1.2.1.1), encoded by SFA1 [YDL168W].
- UroporphyrinogenIII <-> 4 CO2 + Coproporphyrinogen in the cytosol. Uroporphyrinogen decarboxylase, encoded by HEM12 [YDR047W].
- O2 + Coproporphyrinogen <-> 2 CO2 + ProtoporphyrinogenIX in the cytosol. Coproporphyrinogen III oxidase, encoded by HEM13 [YDR044W].
- Protoporphyrin <-> Heme in the cytosol. Ferrochelatase, mitochondrial, encoded by HEM15 [YOR176W].
- H2O + 2 NAD + L-Histidinol <-> 2 NADH + 3 H+ + L-Histidine in the cytosol. L-Histidinol:NAD+ oxidoreductase (EC 1.1.1.23), encoded by HIS4 [YCL030C].
- phosphoribosylformiminoaicar-phosphate <-> 5-[(5-phospho-1-deoxy-D-ribulos-1-ylamino)methylideneamino]-1-(5-phospho-D-ribosyl)imidazole-4-carboxamide in the cytosol. 1-(5-phosphoribosyl)-5-[(5-phosphoribosylamino)methylideneamino] imidazole-4-carboxamide isomerase, encoded by HIS6 [YIL020C].
- ATP + beta-D-Glucose <-> ADP + D-glucose-6-phosphate in the cytosol. Hexokinase-1, encoded by (HXK1 [YFR053C]) or (HXK2 [YGL253W]).
- NADPH + ALCTT <-> NADP + H+ + 2-Oxo-3-hydroxyisovalerate in the cytosol. Ketol-acid reductoisomerase, mitochondrial, encoded by ILV5 [YLR355C].
- 2-Oxo-3-hydroxyisovalerate <-> 3-Methyl-2-oxobutanoate in the cytosol. Dihydroxy-acid dehydratase, mitochondrial, encoded by (ILV3 [YJR016C]) or (ILV3 [YJR016C]).
- 6 ATP + L-Inositol <-> 6 ADP + Phytate in the cytosol. Inositol-pentakisphosphate 2-kinase, encoded by IPK1 [YDR315C].
- GDP-mannose + alpha-D-mannosyl-beta-D-mannosyl-diacylchitobiosyldiphosphodolichol <-> GDP + (alpha-D-mannosyl)2-beta-D-mannosyl-diacetylchitobiosyldiphosphodolichol in the cytosol. Glycolipid 1,6-alpha-D-mannosyltransferase, Golgi apparatus, encoded by (KRE2 [YDR483W]) or (KTR1 [YOR099W]) or (KTR2 [YKR061W]) or (KTR3 [YBR205W]) or (KTR4 [YBR199W]) or (KTR6 [YPL053C]) or (YUR1 [YJL139C]).
- 2-Isopropylmalate <-> 3-Isopropylmalate in the cytosol. 3-isopropylmalate dehydratase (EC 4.2.1.33), encoded by LEU1 [YGL009C].
- NAD + 2-Isopropylmalate <-> NADH + CO2 + 4MOP in the cytosol. 3-isopropylmalate dehydrogenase, encoded by LEU2 [YCL018W].
- NAD + Dihydrolipoamide <-> NADH + H+ + Lipoamide in the cytosol. Dihydrolipoamide:NAD+ oxidoreductase (EC 1.8.1.4), encoded by LPD1 [YFL018C].
- Glycine + Lipoamide <-> CO2 + S-Aminomethyldihydrolipoylprotein in the cytosol. Glycine dehydrogenase [decarboxylating], mitochondrial, encoded by GCV2 [YMR189W].
- H2O + diacylglycerol-pyrophosphate <-> Phosphate + 1,2-diacyl-sn-glycerol 3-phosphate in the cytosol. Lipid phosphate phosphatase 1, encoded by LPP1 [YDR503C].
- ATP + NADPH + 2 H+ + L-2-Aminoadipate -> NADP + PPi + AMP + 2-Aminoadipate 6-semialdehyde in the cytosol. L-aminoadipate-semialdehyde dehydrogenase (NADPH) (EC 1.2.1.31), encoded by LYS2 [YBR115C].
- ATP + NADH + 2 H+ + L-2-Aminoadipate -> NAD + PPi + AMP + 2-Aminoadipate 6-semialdehyde in the cytosol. L-aminoadipate-semialdehyde dehydrogenase (NADH) (EC 1.2.1.31), encoded by LYS2 [YBR115C].
- ATP + L-Tryptophan + tRNA <-> PPi + AMP + L-Tryptophanyl-tRNA(Trp) in the cytosol. Tryptophanyl-tRNA synthetase, mitochondrial, encoded by MSW1 [YDR268W].
- H2O + 3',5'-Cyclic dAMP -> dAMP in the cytosol. 3',5'-cyclic-nucleotide phosphodiesterase (EC 3.1.4.17), encoded by PDE2 [YOR360C].
- H2O + 3',5'-Cyclic IMP -> IMP in the cytosol. 3',5'-cyclic-nucleotide phosphodiesterase (EC 3.1.4.17), encoded by PDE2 [YOR360C].
- H2O + 3',5'-Cyclic CMP -> CMP in the cytosol. 3',5'-cyclic-nucleotide phosphodiesterase (EC 3.1.4.17), encoded by PDE2 [YOR360C].
- ATP + D-tagatofuranose-6-phosphate <-> ADP + D-tagatofuranose-1,6-bisphosphate in the cytosol. Phosphofructokinase 1, encoded by PFK1 [YGR240C].
- Dolichyl phosphate D-mannose -> H+ + Dolichyl phosphate + Mannan in the cytosol. Dolichyl-phosphate-mannose--protein mannosyltransferase, endoplasmic reticular (EC 2.4.1.109), encoded by (PMT1 [YDL095W]) or (PMT2 [YAL023C]) or (PMT3 [YOR321W]) or (PMT4 [YJR143C]) or (PMT5 [YDL093W]) or (PMT6 [YGR199W]).
- O2 + free-fatty-acids-diene-even-CoA <-> H2O2 + trans-3,5-C14-CoA in the cytosol. Acyl-coenzyme A oxidase, encoded by POX1 [YGL205W].
- trans-3,5-C14-CoA <-> trans-2,4-C14-CoA in the cytosol. Delta(3,5)-Delta(2,4)-dienoyl-CoA isomerase, encoded by DCI1 [YOR180C].
- O2 + free-fatty-acids-diene-even-CoA <-> H2O2 + trans-3,5-C16-CoA in the cytosol. Acyl-coenzyme A oxidase, encoded by POX1 [YGL205W].
- trans-3,5-C16-CoA <-> trans-2,4-C16-CoA in the cytosol. Delta(3,5)-Delta(2,4)-dienoyl-CoA isomerase, encoded by DCI1 [YOR180C].
- O2 + free-fatty-acids-diene-even-CoA <-> H2O2 + trans-3,5-C18-CoA in the cytosol. Acyl-coenzyme A oxidase, encoded by POX1 [YGL205W].
- trans-3,5-C18-CoA <-> trans-2,4-C18-CoA in the cytosol. Delta(3,5)-Delta(2,4)-dienoyl-CoA isomerase, encoded by DCI1 [YOR180C].
- O2 + 2 H+ + Butyryl-CoA <-> H2O2 + trans-delta2-butaenoyl-CoA in the cytosol. Acyl-coenzyme A oxidase, encoded by POX1 [YGL205W].
- H2O + trans-delta2-butaenoyl-CoA <-> 2 H+ + 3-Hydroxybutanoyl-CoA in the cytosol. Acyl-coenzyme A oxidase, encoded by POX1 [YGL205W].
- NAD + 3-Hydroxybutanoyl-CoA <-> NADH + H+ + 3-keto-butanoyl-CoA in the cytosol. D-3-hydroxyacyl-CoA dehydrogenase, encoded by FOX2 [YKR009C].
- PPi -> 2 Phosphate in the cytosol. inorganic pyrophosphatase, encoded by PPA2 [YMR267W].
- UTP + N-Acetyl-D-glucosamine1-phosphate <-> PPi + UDP-N-acetyl-D-galactosamine in the cytosol. UDP-N-acetylglucosamine diphosphorylase (EC 2.7.7.23), encoded by QRI1 [YDL103C].
- UDP-N-acetyl-D-galactosamine -> UDP + H+ + Chitin in the cytosol. chitin synthase (EC 2.4.1.16), encoded by (CHS1 [YNL192W]) or (CHS2 [YBR038W]) or (CHS3 [YBR023C]).
- S-Adenosyl-L-methionine + Putrescine <-> CO2 + 5-Methylthioadenosine + Spermidine in the cytosol. Spermidine synthase, encoded by SPE3 [YPR069C].
- O2 + 2 H+ + 2-nonaprenylphenol <-> H2O + 2-nonaprenyl-6-hydroxyphenol in the cytosol. 2-octaprenylphenol hydroxylase, encoded by unknown gene.
- 3 H2O + GTP <-> 3 Phosphate + 3 H+ + Guanosine in the cytosol. Nucleoside triphosphatase, encoded by unknown gene.
- H2O + NAD + L-Threonine <-> NADH + Acetate + Glycine + 2 H+ in the cytosol. Threonine dehydrogenase, encoded by unknown gene.
- H+ + Oxaloglutarate -> CO2 + 2-Oxoadipate in the cytosol. non-enzymatic reaction, mitochondrial (EC 1.1.1.87), encoded by unknown gene.
- H2O + O2 + N1-Acetylspermidine -> H2O2 + 3-Aminopropanal + N-Acetylputrescine in the cytosol. polyamine oxidase (EC 1.5.3.11), encoded by unknown gene.
- H2O + O2 + N-Acetylputrescine <-> H2O2 + 4-Aminobutanal + 3-Aminopropanal in the cytosol. Polyamine oxidase, encoded by unknown gene.
- 1-Pyrroline-5-carboxylate -> L-Glutamate5-semialdehyde in the cytosol. spontaneous reaction, encoded by unknown gene.
- 1-Pyrroline-5-carboxylate -> L-Glutamate5-semialdehyde in the cytosol. spontaneous reaction, encoded by unknown gene.
- AIR -> Phosphate + Glycolaldehyde + Toxopyrimidine in the cytosol. 4-amino-5-hydroxymethyl-2-methylpyrimidine synthetase, encoded by unknown gene.
- 2 H2O + ATP + 10-Formyltetrahydrofolate <-> O2 + ADP + Phosphate + H+ + 5-Methyltetrahydrofolate in the cytosol. 5-formyltetrahydrofolate cyclo-ligase, encoded by unknown gene.
- 2 H2O + ATP + 10-Formyltetrahydrofolate <-> O2 + ADP + Phosphate + H+ + 5-Methyltetrahydrofolate in the cytosol. 5-formyltetrahydrofolate cyclo-ligase, encoded by unknown gene.
- 1,3-beta-Glucan <-> D-Glucose + 1,3-beta-D-Glucan(n-1) in the cytosol. Glucan 1,3-beta-glucosidase, encoded by (BGL2 [YGR282C]) or (EXG1 [YLR300W]) or (EXG2 [YDR261C]) or (SPR1 [YOR190W]).
- UDP-glucose + 1,3-beta-D-Glucan(n-1) <-> UDP + 1,3-beta-Glucan in the cytosol. 1,3-beta-D-glucan-UDP glucosyltransferase, encoded by (FKS1 [YLR342W]) or (FKS3 [YMR306W]) or (GSC2 [YGR032W]).
- Phosphate + H+ + Glycogen <-> Glucose-1-phosphate + glycogen(n-1) in the cytosol. cpd00155 phosphorylase, encoded by (GLC3 [YEL011W]) or (GPH1 [YPR160W]).
- UDP-glucose + glycogen(n-1) <-> UDP + Glycogen in the cytosol. glycogen synthase (UDPGlc) (EC 2.4.1.11), encoded by (GSY1 [YFR015C]) or (GSY2 [YLR258W]).
- dATP + GMP <-> GDP + dADP in the cytosol. guanylate kinase (GMP:dATP) (EC 2.7.4.8), encoded by GUK1 [YDR454C].
- ADP + thioredoxin-dithiol <-> dADP + trdox in the cytosol. Ribonucleoside-diphosphate reductase large chain 1, encoded by (RNR1 [YER070W]) or (RNR3 [YIL066C]).
- 3-phosphoadenylylsulfate + thioredoxin-dithiol <-> Adenosine 3-5-bisphosphate + Sulfite + trdox in the cytosol. Phosphoadenosine phosphosulfate reductase, encoded by MET16 [YPR167C].
- H2O + Adenosine 3-5-bisphosphate -> Phosphate + AMP + H+ in the cytosol. Adenosine 3',5'-bisphosphate 3'(2')-phosphohydrolase (EC 3.1.3.7), encoded by MET22 [YOL064C].
- GDP + thioredoxin-dithiol <-> H2O + dGDP + trdox in the cytosol. Ribonucleoside-diphosphate reductase large chain 1, encoded by RNR1 [YER070W].
- CDP + thioredoxin-dithiol <-> H2O + dCDP + trdox in the cytosol. Ribonucleoside-diphosphate reductase large chain 1, encoded by RNR1 [YER070W].
- UDP + thioredoxin-dithiol <-> H2O + dUDP + trdox in the cytosol. Ribonucleoside-diphosphate reductase large chain 1, encoded by RNR1 [YER070W].
- NADPH + trdox <-> NADP + thioredoxin-dithiol in the cytosol. Thioredoxin reductase 1, encoded by TRR1 [YDR353W].
- NADPH + trdox <-> NADP + thioredoxin-dithiol in the cytosol. Thioredoxin reductase 1, encoded by TRR1 [YDR353W].
- ATP + thioredoxin-dithiol <-> H2O + dATP + trdox in the cytosol. Ribonucleoside-triphosphate reductase, encoded by unknown gene.
- GTP + thioredoxin-dithiol <-> H2O + dGTP + trdox in the cytosol. Ribonucleoside-triphosphate reductase, encoded by unknown gene.
- 3 H2O + dGTP <-> 3 Phosphate + 3 H+ + Deoxyguanosine in the cytosol. Nucleoside triphosphatase, encoded by unknown gene.
- CTP + thioredoxin-dithiol <-> H2O + dCTP + trdox in the cytosol. Ribonucleoside-triphosphate reductase, encoded by unknown gene.
- UTP + thioredoxin-dithiol <-> H2O + dUTP + trdox in the cytosol. Ribonucleoside-triphosphate reductase, encoded by unknown gene.